Cell Envelope Biosynthesis in Limosilactobacillus reuteri
Subsystem of Lreu_LR11 (Lactobacillus_reuteri_MM41A_GEM), a genome-scale metabolic model of Limosilactobacillus reuteri. It holds 87 reactions and 39 genes.
The model file names no subsystems; reactions are grouped by the subsystem or pathway that their identifiers have in BiGG, VMH, KEGG or MetaCyc, so a group may be only a fragment of its pathway.

- 3-oxo-cis-dodec-5-enoyl-[acyl-carrier protein] + H+ + NADPH → (R)-3-hydroxy-cis-dodec-5-enoyl-[acyl-carrier protein] + NADP+ in the cytosol. 3-oxoacyl-[acyl-carrier-protein] reductase (n-C12:1) (EC 1.1.1.100), encoded by DKZ30_10240.
- (R)-3-hydroxy-cis-dodec-5-enoyl-[acyl-carrier protein] → H2O + Trans-3-cis-5-dodecenoyl-[acyl-carrier protein] in the cytosol. 3-hydroxyacyl-[acyl-carrier-protein] dehydratase (n-C12:1) (EC 4.2.1.61), encoded by b0954_missing or DKZ30_10255.
- H+ + NADH + Trans-3-cis-5-dodecenoyl-[acyl-carrier protein] → Cis-dodec-5-enoyl-[acyl-carrier protein] (n-C12:1) + NAD+ in the cytosol. Enoyl-[acyl-carrier-protein] reductase (NADH) (n-C12:1) (EC 1.3.1.9), encoded by DKZ30_10275.
- H+ + NADPH + Trans-3-cis-5-dodecenoyl-[acyl-carrier protein] → Cis-dodec-5-enoyl-[acyl-carrier protein] (n-C12:1) + NADP+ in the cytosol. Enoyl-[acyl-carrier-protein] reductase (NADPH) (n-C12:1) (EC 1.3.1.10), encoded by DKZ30_10275.
- 3-oxo-cis-myristol-7-eoyl-[acyl-carrier protein] + H+ + NADPH → (R)-3-hydroxy-cis-myristol-7-eoyl-[acyl-carrier protein] + NADP+ in the cytosol. 3-oxoacyl-[acyl-carrier-protein] reductase (n-C14:1) (EC 1.1.1.100), encoded by DKZ30_10240.
- (R)-3-hydroxy-cis-myristol-7-eoyl-[acyl-carrier protein] → H2O + Trans-3-cis-7-myristoleoyl-[acyl-carrier protein] in the cytosol. 3-hydroxyacyl-[acyl-carrier-protein] dehydratase (n-C14:1) (EC 4.2.1.61), encoded by b0954_missing or DKZ30_10255.
- H+ + NADH + Trans-3-cis-7-myristoleoyl-[acyl-carrier protein] → NAD+ + Cis-tetradec-7-enoyl-[acyl-carrier protein] (n-C14:1) in the cytosol. Enoyl-[acyl-carrier-protein] reductase (NADH) (n-C14:1) (EC 1.3.1.9), encoded by DKZ30_10275.
- H2O + Cis-tetradec-7-enoyl-[acyl-carrier protein] (n-C14:1) ⇌ Acyl carrier protein + H+ + tetradecenoate (n-C14:1) in the cytosol. fatty-acyl-ACP hydrolase (EC 3.1.2.14), encoded by DKZ30_03250.
- Dodecanoyl-ACP (n-C12:0ACP) + H2O ⇌ Acyl carrier protein + Dodecanoate + H+ in the cytosol. fatty-acyl-ACP hydrolase (EC 3.1.2.21), encoded by DKZ30_03250.
- H2O + Myristoyl-ACP (n-C14:0ACP) ⇌ Acyl carrier protein + H+ + tetradecanoate in the cytosol. fatty-acyl-ACP hydrolase (EC 3.1.2.14), encoded by DKZ30_03250.
- H2O + Palmitoyl-ACP (n-C16:0ACP) ⇌ Acyl carrier protein + H+ + Hexadecanoate (n-C16:0) in the cytosol. fatty-acyl-ACP hydrolase (EC 3.1.2.14), encoded by DKZ30_03250.
- H2O + Hexadecanoyl acyl carrier protein ⇌ Acyl carrier protein + H+ + hexadecenoate (n-C16:1) in the cytosol. fatty-acyl-ACP hydrolase (EC 3.1.2.14), encoded by DKZ30_03250.
- H+ + NADPH + Trans-3-cis-7-myristoleoyl-[acyl-carrier protein] → NADP+ + Cis-tetradec-7-enoyl-[acyl-carrier protein] (n-C14:1) in the cytosol. Enoyl-[acyl-carrier-protein] reductase (NADPH) (n-C14:1) (EC 1.3.1.10), encoded by DKZ30_10275.
- 3-oxo-cis-palm-9-eoyl-[acyl-carrier protein] + H+ + NADPH → (R)-3-hydroxy-cis-palm-9-eoyl-[acyl-carrier protein] + NADP+ in the cytosol. 3-oxoacyl-[acyl-carrier-protein] reductase (n-C16:1) (EC 1.1.1.100), encoded by DKZ30_10240.
- (R)-3-hydroxy-cis-palm-9-eoyl-[acyl-carrier protein] → H2O + Trans-3-cis-9-palmitoleoyl-[acyl-carrier protein] in the cytosol. 3-hydroxyacyl-[acyl-carrier-protein] dehydratase (n-C16:1) (EC 4.2.1.61), encoded by b0954_missing or DKZ30_10255.
- H+ + NADH + Trans-3-cis-9-palmitoleoyl-[acyl-carrier protein] → Hexadecanoyl acyl carrier protein + NAD+ in the cytosol. Enoyl-[acyl-carrier-protein] reductase (NADH) (n-C16:1) (EC 1.3.1.9), encoded by DKZ30_10275.
- H+ + Hexadecanoyl acyl carrier protein + Malonyl acyl carrier protein → 3-oxo-cis-vacc-11-enoyl-[acyl-carrier protein] + Acyl carrier protein + CO2 in the cytosol. 3-oxoacyl-[acyl-carrier-protein] synthase (n-C18:1) (EC 2.3.1.179), encoded by DKZ30_10245.
- 3-oxo-cis-vacc-11-enoyl-[acyl-carrier protein] + H+ + NADPH → (R)-3-hydroxy-cis-vacc-11-enoyl-[acyl-carrier protein] + NADP+ in the cytosol. 3-oxoacyl-[acyl-carrier-protein] reductase (n-C18:1) (EC 1.1.1.100), encoded by DKZ30_10240.
- (R)-3-hydroxy-cis-vacc-11-enoyl-[acyl-carrier protein] → H2O + Trans-3-cis-11-vacceoyl-[acyl-carrier protein] in the cytosol. 3-hydroxyacyl-[acyl-carrier-protein] dehydratase (n-C18:1) (EC 4.2.1.61), encoded by b0954_missing or DKZ30_10255.
- H+ + NADH + Trans-3-cis-11-vacceoyl-[acyl-carrier protein] → NAD+ + Cis Octadec 2 enoyl acyl carrier protein in the cytosol. Enoyl-[acyl-carrier-protein] reductase (NADH) (n-C18:1) (EC 1.3.1.9), encoded by DKZ30_10275.
- H+ + NADPH + Trans-3-cis-11-vacceoyl-[acyl-carrier protein] → NADP+ + Cis Octadec 2 enoyl acyl carrier protein in the cytosol. Enoyl-[acyl-carrier-protein] reductase (NADPH) (n-C18:1) (EC 1.3.1.10), encoded by DKZ30_10275.
- H+ + NADPH + Trans-3-cis-9-palmitoleoyl-[acyl-carrier protein] → Hexadecanoyl acyl carrier protein + NADP+ in the cytosol. Enoyl-[acyl-carrier-protein] reductase (NADPH) (n-C16:1) (EC 1.3.1.10), encoded by DKZ30_10275.
- Acetoacetyl acyl carrier protein + H+ + NADPH ⇌ (3R)-3-Hydroxyacyl-[acyl-carrier protein] + NADP+ in the cytosol. 3-oxoacyl-[acyl-carrier-protein] reductase (n-C4:0) (EC 1.1.1.100), encoded by DKZ30_10240.
- (3R)-3-Hydroxyacyl-[acyl-carrier protein] → But 2 enoyl acyl carrier protein + H2O in the cytosol. 3-hydroxyacyl-[acyl-carrier-protein] dehydratase (n-C4:0) (EC 4.2.1.58), encoded by b0954_missing or DKZ30_10255.
- But 2 enoyl acyl carrier protein + H+ + NADH → Butyryl acyl carrier protein + NAD+ in the cytosol. Enoyl-[acyl-carrier-protein] reductase (NADH) (n-C4:0) (EC 2.3.1.-), encoded by DKZ30_10275.
- Butyryl acyl carrier protein + H+ + Malonyl acyl carrier protein → 3-Oxohexanoyl-[acyl-carrier protein] + Acyl carrier protein + CO2 in the cytosol. 3-oxoacyl-[acyl-carrier-protein] synthase (n-C6:0) (EC 2.3.1.86), encoded by DKZ30_10245 or b2323_missing.
- 3-Oxohexanoyl-[acyl-carrier protein] + H+ + NADPH ⇌ (R)-3-Hydroxyhexanoyl-[acyl-carrier protein] + NADP+ in the cytosol. 3-oxoacyl-[acyl-carrier-protein] reductase (n-C6:0) (EC 1.1.1.100, 2.3.1.-, 2.3.1.85, 2.3.1.86), encoded by DKZ30_10240.
- (R)-3-Hydroxyhexanoyl-[acyl-carrier protein] → H2O + Trans-Hex-2-enoyl-[acyl-carrier protein] in the cytosol. 3-hydroxyacyl-[acyl-carrier-protein] dehydratase (n-C6:0) (EC 2.3.1.-, 2.3.1.85, 2.3.1.86, 4.2.1.58, 4.2.1.59), encoded by b0954_missing or DKZ30_10255.
- H+ + NADH + Trans-Hex-2-enoyl-[acyl-carrier protein] → Hexanoyl acyl carrier protein + NAD+ in the cytosol. Enoyl-[acyl-carrier-protein] reductase (NADH) (n-C6:0) (EC 2.3.1.-), encoded by DKZ30_10275.
- H+ + Hexanoyl acyl carrier protein + Malonyl acyl carrier protein → 3-Oxooctanoyl-[acyl-carrier protein] + Acyl carrier protein + CO2 in the cytosol. 3-oxoacyl-[acyl-carrier-protein] synthase (n-C8:0) (EC 2.3.1.86), encoded by b2323_missing or DKZ30_10245.
- 3-Oxooctanoyl-[acyl-carrier protein] + H+ + NADPH ⇌ (R)-3-Hydroxyoctanoyl-[acyl-carrier protein] + NADP+ in the cytosol. 3-oxoacyl-[acyl-carrier-protein] reductase (n-C8:0) (EC 1.1.1.100, 2.3.1.-, 2.3.1.85, 2.3.1.86), encoded by DKZ30_10240.
- (R)-3-Hydroxyoctanoyl-[acyl-carrier protein] → H2O + Trans-Oct-2-enoyl-[acyl-carrier protein] in the cytosol. 3-hydroxyacyl-[acyl-carrier-protein] dehydratase (n-C8:0) (EC 2.3.1.-, 2.3.1.85, 2.3.1.86, 4.2.1.58, 4.2.1.59, 4.2.1.61), encoded by b0954_missing or DKZ30_10255.
- H+ + NADH + Trans-Oct-2-enoyl-[acyl-carrier protein] → NAD+ + Octanoyl acyl carrier protein in the cytosol. Enoyl-[acyl-carrier-protein] reductase (NADH) (n-C8:0) (EC 2.3.1.-), encoded by DKZ30_10275.
- H+ + Malonyl acyl carrier protein + Octanoyl acyl carrier protein → 3-Oxodecanoyl-[acyl-carrier protein] + Acyl carrier protein + CO2 in the cytosol. 3-oxoacyl-[acyl-carrier-protein] synthase (n-C10:0) (EC 2.3.1.86), encoded by b2323_missing or DKZ30_10245.
- 3-Oxodecanoyl-[acyl-carrier protein] + H+ + NADPH ⇌ (R)-3-Hydroxydecanoyl-[acyl-carrier protein] + NADP+ in the cytosol. 3-oxoacyl-[acyl-carrier-protein] reductase (n-C10:0) (EC 1.1.1.100, 2.3.1.-, 2.3.1.85, 2.3.1.86), encoded by DKZ30_10240.
- (R)-3-Hydroxydecanoyl-[acyl-carrier protein] → H2O + Trans-Dec-2-enoyl-[acyl-carrier protein] in the cytosol. 3-hydroxyacyl-[acyl-carrier-protein] dehydratase (n-C10:0) (EC 2.3.1.-, 2.3.1.85, 2.3.1.86, 4.2.1.58, 4.2.1.59, 4.2.1.60, 4.2.1.61), encoded by b0954_missing or DKZ30_10255.
- H+ + NADH + Trans-Dec-2-enoyl-[acyl-carrier protein] → Decanoyl-ACP (n-C10:0ACP) + NAD+ in the cytosol. Enoyl-[acyl-carrier-protein] reductase (NADH) (n-C10:0) (EC 2.3.1.-), encoded by DKZ30_10275.
- Decanoyl-ACP (n-C10:0ACP) + H+ + Malonyl acyl carrier protein → 3-Oxododecanoyl-[acyl-carrier protein] + Acyl carrier protein + CO2 in the cytosol. 3-oxoacyl-[acyl-carrier-protein] synthase (n-C12:0) (EC 2.3.1.86), encoded by DKZ30_10245 or b2323_missing.
- 3-Oxododecanoyl-[acyl-carrier protein] + H+ + NADPH ⇌ (R)-3-Hydroxydodecanoyl-[acyl-carrier protein] + NADP+ in the cytosol. 3-oxoacyl-[acyl-carrier-protein] reductase (n-C12:0) (EC 1.1.1.100, 2.3.1.-, 2.3.1.85, 2.3.1.86), encoded by DKZ30_10240.
- (R)-3-Hydroxydodecanoyl-[acyl-carrier protein] → H2O + Trans-Dodec-2-enoyl-[acyl-carrier protein] in the cytosol. 3-hydroxyacyl-[acyl-carrier-protein] dehydratase (n-C12:0) (EC 2.3.1.-, 2.3.1.85, 2.3.1.86, 4.2.1.58, 4.2.1.59, 4.2.1.60, 4.2.1.61), encoded by DKZ30_10255 or b0954_missing.
- H+ + NADH + Trans-Dodec-2-enoyl-[acyl-carrier protein] → Dodecanoyl-ACP (n-C12:0ACP) + NAD+ in the cytosol. Enoyl-[acyl-carrier-protein] reductase (NADH) (n-C12:0) (EC 2.3.1.-), encoded by DKZ30_10275.
- Dodecanoyl-ACP (n-C12:0ACP) + H+ + Malonyl acyl carrier protein → 3-Oxotetradecanoyl-[acyl-carrier protein] + Acyl carrier protein + CO2 in the cytosol. 3-oxoacyl-[acyl-carrier-protein] synthase (n-C14:0) (EC 2.3.1.86), encoded by b2323_missing or DKZ30_10245.
- 3-Oxotetradecanoyl-[acyl-carrier protein] + H+ + NADPH ⇌ (R)-3-Hydroxytetradecanoyl-[acyl-carrier protein] + NADP+ in the cytosol. 3-oxoacyl-[acyl-carrier-protein] reductase (n-C14:0) (EC 1.1.1.100, 2.3.1.-, 2.3.1.85, 2.3.1.86), encoded by DKZ30_10240.
- (R)-3-Hydroxytetradecanoyl-[acyl-carrier protein] → H2O + Trans-Tetradec-2-enoyl-[acyl-carrier protein] in the cytosol. 3-hydroxyacyl-[acyl-carrier-protein] dehydratase (n-C14:0) (EC 2.3.1.-, 2.3.1.85, 2.3.1.86, 4.2.1.59, 4.2.1.61), encoded by b0954_missing or DKZ30_10255.
- H+ + NADH + Trans-Tetradec-2-enoyl-[acyl-carrier protein] → Myristoyl-ACP (n-C14:0ACP) + NAD+ in the cytosol. Enoyl-[acyl-carrier-protein] reductase (NADH) (n-C14:0) (EC 2.3.1.-), encoded by DKZ30_10275.
- H+ + Malonyl acyl carrier protein + Myristoyl-ACP (n-C14:0ACP) → 3-Oxohexadecanoyl-[acyl-carrier protein] + Acyl carrier protein + CO2 in the cytosol. 3-oxoacyl-[acyl-carrier-protein] synthase (n-C16:0) (EC 2.3.1.86), encoded by b2323_missing or DKZ30_10245.
- 3-Oxohexadecanoyl-[acyl-carrier protein] + H+ + NADPH ⇌ R-3-hydroxypalmitoyl-[acyl-carrier protein] + NADP+ in the cytosol. 3-oxoacyl-[acyl-carrier-protein] reductase (n-C16:0) (EC 1.1.1.100, 2.3.1.-, 2.3.1.85, 2.3.1.86), encoded by DKZ30_10240.
- R-3-hydroxypalmitoyl-[acyl-carrier protein] → H2O + Trans-Hexadec-2-enoyl-[acyl-carrier protein] in the cytosol. 3-hydroxyacyl-[acyl-carrier-protein] dehydratase (n-C16:0) (EC 2.3.1.-, 2.3.1.85, 2.3.1.86, 4.2.1.59, 4.2.1.61), encoded by b0954_missing or DKZ30_10255.
- H+ + NADH + Trans-Hexadec-2-enoyl-[acyl-carrier protein] → NAD+ + Palmitoyl-ACP (n-C16:0ACP) in the cytosol. Enoyl-[acyl-carrier-protein] reductase (NADH) (n-C16:0) (EC 1.3.1.9), encoded by DKZ30_10275.
- H+ + Malonyl acyl carrier protein + Palmitoyl-ACP (n-C16:0ACP) → 3-Oxooctadecanoyl-[acyl-carrier protein] + Acyl carrier protein + CO2 in the cytosol. 3-oxoacyl-[acyl-carrier-protein] synthase (n-C18:0) (EC 2.3.1.41), encoded by DKZ30_10245 or b2323_missing.
- 3-Oxooctadecanoyl-[acyl-carrier protein] + H+ + NADPH ⇌ (R)-3-Hydroxyoctadecanoyl-[acyl-carrier protein] + NADP+ in the cytosol. 3-oxoacyl-[acyl-carrier-protein] reductase (n-C18:0) (EC 1.1.1.100), encoded by DKZ30_10240.
- (R)-3-Hydroxyoctadecanoyl-[acyl-carrier protein] → H2O + Trans-octadec-2-enoyl-[acyl-carrier protein] in the cytosol. 3-hydroxyacyl-[acyl-carrier-protein] dehydratase (n-C18:0) (EC 2.3.1.-, 4.2.1.-, 4.2.1.61), encoded by b0954_missing or DKZ30_10255.
- H+ + NADH + Trans-octadec-2-enoyl-[acyl-carrier protein] → NAD+ + Octadecanoyl-ACP (n-C18:0ACP) in the cytosol. Enoyl-[acyl-carrier-protein] reductase (NADH) (n-C18:0) (EC 1.3.1.9), encoded by DKZ30_10275.
- H+ + NADPH + Trans-octadec-2-enoyl-[acyl-carrier protein] → NADP+ + Octadecanoyl-ACP (n-C18:0ACP) in the cytosol. Enoyl-[acyl-carrier-protein] reductase (NADPH) (n-C18:0) (EC 1.3.1.10), encoded by DKZ30_10275.
- H+ + NADPH + Trans-Hexadec-2-enoyl-[acyl-carrier protein] → NADP+ + Palmitoyl-ACP (n-C16:0ACP) in the cytosol. Enoyl-[acyl-carrier-protein] reductase (NADPH) (n-C16:0) (EC 1.3.1.10), encoded by DKZ30_10275.
- H+ + NADPH + Trans-Tetradec-2-enoyl-[acyl-carrier protein] → Myristoyl-ACP (n-C14:0ACP) + NADP+ in the cytosol. Enoyl-[acyl-carrier-protein] reductase (NADPH) (n-C14:0) (EC 2.3.1.86), encoded by DKZ30_10275.
- H+ + NADPH + Trans-Dodec-2-enoyl-[acyl-carrier protein] → Dodecanoyl-ACP (n-C12:0ACP) + NADP+ in the cytosol. Enoyl-[acyl-carrier-protein] reductase (NADPH) (n-C12:0) (EC 2.3.1.86), encoded by DKZ30_10275.
- H+ + NADPH + Trans-Dec-2-enoyl-[acyl-carrier protein] → Decanoyl-ACP (n-C10:0ACP) + NADP+ in the cytosol. Enoyl-[acyl-carrier-protein] reductase (NADPH) (n-C10:0) (EC 2.3.1.86), encoded by DKZ30_10275.
- H+ + NADPH + Trans-Oct-2-enoyl-[acyl-carrier protein] → NADP+ + Octanoyl acyl carrier protein in the cytosol. Enoyl-[acyl-carrier-protein] reductase (NADPH) (n-C8:0) (EC 2.3.1.86), encoded by DKZ30_10275.
- H+ + NADPH + Trans-Hex-2-enoyl-[acyl-carrier protein] → Hexanoyl acyl carrier protein + NADP+ in the cytosol. Enoyl-[acyl-carrier-protein] reductase (NADPH) (n-C6:0) (EC 2.3.1.86), encoded by DKZ30_10275.
- But 2 enoyl acyl carrier protein + H+ + NADPH → Butyryl acyl carrier protein + NADP+ in the cytosol. Enoyl-[acyl-carrier-protein] reductase (NADPH) (n-C4:0) (EC 2.3.1.86), encoded by DKZ30_10275.
- 2 D-Alanine + ATP ⇌ ADP + D-Alanyl-D-alanine + H+ + Phosphate in the cytosol. D-alanine-D-alanine ligase (reversible) (EC 6.3.2.4), encoded by DKZ30_09010 or b0092_missing.
- D-Alanyl-D-alanine + ATP + UDP-N-acetylmuramoyl-L-alanyl-D-gamma-glutamyl-meso-2,6-diaminopimelate → ADP + H+ + Phosphate + UDP-N-acetylmuramoyl-L-alanyl-D-glutamyl-meso-2,6-diaminopimeloyl-D-alanyl-D-alanine in the cytosol. UDP-N-acetylmuramoyl-L-alanyl-D-glutamyl-meso-2,6-diaminopimeloyl-D-alanyl-D-alanine synthetase (EC 6.3.2.10), encoded by DKZ30_10635.
- Undecaprenyl phosphate + UDP-N-acetylmuramoyl-L-alanyl-D-glutamyl-meso-2,6-diaminopimeloyl-D-alanyl-D-alanine → Undecaprenyl-diphospho-N-acetylmuramoyl-L-alanyl-D-glutamyl-meso-2,6-diaminopimeloyl-D-alanyl-D-alanine + UMP in the cytosol. Phospho-N-acetylmuramoyl-pentapeptide-transferase (meso-2,6-diaminopimelate) (EC 2.7.8.13), encoded by DKZ30_01025.
- UDP-N-acetyl-D-glucosamine + Undecaprenyl-diphospho-N-acetylmuramoyl-L-alanyl-D-glutamyl-meso-2,6-diaminopimeloyl-D-alanyl-D-alanine → H+ + Undecaprenyl-diphospho-N-acetylmuramoyl-(N-acetylglucosamine)-L-ala-D-glu-meso-2,6-diaminopimeloyl-D-ala-D-ala + UDP in the cytosol. UDP-N-acetylglucosamine-N-acetylmuramyl-(pentapeptide)pyrophosphoryl-undecaprenol N-acetylglucosamine transferase (EC 2.4.1.227), encoded by DKZ30_01035.
- Undecaprenyl phosphate + UDPglucose ⇌ Undecaprenol-diphosphate-glucose + UMP in the cytosol. Undecaprenyl-phosphate glucose phosphotransferase, encoded by DKZ30_02040.
- Acetyl-CoA + D-Glucosamine 1-phosphate → N-Acetyl-D-glucosamine 1-phosphate + CoA + H+ in the cytosol. Glucosamine-1-phosphate N-acetyltransferase (EC 2.3.1.157, 2.3.1.4), encoded by DKZ30_06320.
- N-Acetyl-D-glucosamine 1-phosphate + H+ + UTP → Diphosphate + UDP-N-acetyl-D-glucosamine in the cytosol. UDP-N-acetylglucosamine diphosphorylase (EC 2.7.7.23), encoded by DKZ30_06320.
- Poly-?-1,6-N-acetyl-D-glucosamine + UDP ⇌ UDP-N-acetyl-D-glucosamine in the cytosol. Poly-?-1,6-N-acetyl-D-glucosamine synthase, encoded by b1021_missing and DKZ30_12045.
- UDP-N-acetyl-D-glucosamine ⇌ UDP-N-acetyl-D-mannosamine in the cytosol. UDP-N-acetylglucosamine 2-epimerase (EC 5.1.3.14), encoded by DKZ30_03130 or DKZ30_01970.
- Phosphoenolpyruvate + UDP-N-acetyl-D-glucosamine → Phosphate + UDP-N-acetyl-3-O-(1-carboxyvinyl)-D-glucosamine in the cytosol. UDP-N-acetylglucosamine 1-carboxyvinyltransferase (EC 2.5.1.7), encoded by DKZ30_11565 or DKZ30_11130.
- H+ + NADPH + UDP-N-acetyl-3-O-(1-carboxyvinyl)-D-glucosamine → NADP+ + UDP-N-acetylmuramate in the cytosol. UDP-N-acetylenolpyruvoylglucosamine reductase (EC 1.3.1.98), encoded by DKZ30_08490.
- L-Alanine + ATP + UDP-N-acetylmuramate → ADP + H+ + Phosphate + UDP-N-acetylmuramoyl-L-alanine in the cytosol. UDP-N-acetylmuramoyl-L-alanine synthetase (EC 6.3.2.8), encoded by DKZ30_02100.
- ATP + D-Glutamate + UDP-N-acetylmuramoyl-L-alanine → ADP + H+ + Phosphate + UDP-N-acetylmuramoyl-L-alanyl-D-glutamate in the cytosol. UDP-N-acetylmuramoyl-L-alanyl-D-glutamate synthetase (EC 6.3.2.9), encoded by DKZ30_01030.
- Meso-2,6-Diaminoheptanedioate + ATP + UDP-N-acetylmuramoyl-L-alanyl-D-glutamate → ADP + H+ + Phosphate + UDP-N-acetylmuramoyl-L-alanyl-D-gamma-glutamyl-meso-2,6-diaminopimelate in the cytosol. UDP-N-acetylmuramoyl-L-alanyl-D-glutamyl-meso-2,6-diaminopimelate synthetase (EC 6.3.2.13), encoded by DKZ30_08845 or DKZ30_06940.
- DTTP + D-Glucose 1-phosphate + H+ → DTDPglucose + Diphosphate in the cytosol. glucose-1-phosphate thymidylyltransferase, encoded by DKZ30_02055.
- DTDPglucose → DTDP-4-dehydro-6-deoxy-D-glucose + H2O in the cytosol. DTDPglucose 4,6-dehydratase (EC 4.2.1.46), encoded by DKZ30_11095 or b2041_missing.
- DTDP-4-dehydro-6-deoxy-D-glucose ⇌ DTDP-4-dehydro-6-deoxy-L-mannose in the cytosol. DTDP-4-dehydrorhamnose 3,5-epimerase (EC 5.1.3.13), encoded by LLMG_RS01095_missing.
- dTDP 6 deoxy L mannose [default] + NADP+ [cytosol] ⇌ DTDP-4-dehydro-6-deoxy-L-mannose [cytosol] + H+ [cytosol] + NADPH [cytosol]. DTDP 4 dehydrorhamnose reductase (EC 1.1.1.133), encoded by LLMG_RS01110_missing.
- D-Glucose 1-phosphate + H+ + UTP ⇌ Diphosphate + UDPglucose in the cytosol. UTP-glucose-1-phosphate uridylyltransferase (irreversible) (EC 2.7.7.64, 2.7.7.9), encoded by DKZ30_03435.
- D-Fructose 6-phosphate + L-Glutamine → D-Glucosamine 6-phosphate + L-Glutamate in the cytosol. Glutamine-fructose-6-phosphate transaminase (EC 2.6.1.16), encoded by DKZ30_08525.
- D-Glucosamine 1-phosphate ⇌ D-Glucosamine 6-phosphate in the cytosol. Phosphoglucosamine mutase (EC 5.4.2.10), encoded by DKZ30_08520.
- D-Glutamate ⇌ L-Glutamate in the cytosol. Glutamate racemase (EC 5.1.1.3), encoded by DKZ30_03740.
- H2O + 1D-myo-Inositol 1-phosphate → Myo-Inositol + Phosphate in the cytosol. Myo-inositol 1-phosphatase (EC 3.1.3.25), encoded by DKZ30_01260 or DKZ30_08735.
- H2O + Undecaprenyl diphosphate → H+ + Phosphate + Undecaprenyl phosphate in the cytosol. Undecaprenyl-diphosphatase, no gene assigned.
- UDPgalactose → UDP-D-galacto-1,4-furanose in the cytosol. UDPgalactopyranose mutase (EC 5.4.99.9), encoded by DKZ30_02045 or lp_1219_missing.
- H2O + Isoprimeverose → D-Glucose + D-Xylose in the cytosol. ?-D-xyloside xylohydrolase, encoded by DKZ30_10885.

Genes: b0954_missing, DKZ30_10255, DKZ30_10240, b2323_missing, DKZ30_10245, DKZ30_09010, b0092_missing, DKZ30_10275, DKZ30_03250, DKZ30_06320, DKZ30_02055, DKZ30_03435, DKZ30_08525, DKZ30_03740, DKZ30_01260, DKZ30_08735, DKZ30_01025, DKZ30_08520, b1021_missing, DKZ30_12045, LLMG_RS01095_missing, LLMG_RS01110_missing, DKZ30_11095, b2041_missing, DKZ30_08845, DKZ30_06940, DKZ30_03130, DKZ30_01970, DKZ30_11565, DKZ30_11130, DKZ30_01035, DKZ30_01030, DKZ30_02100, DKZ30_08490, DKZ30_02045, lp_1219_missing, DKZ30_02040, DKZ30_10635, DKZ30_10885